One subsystem of 122 (SBRG/bigg_models), a genome-scale metabolic model of an organism or community that the file does not name: 13 reactions and 13 genes.

reaction | equation | compartment | EC | gene rule | PMID
D-serine dehydrogenase | D-Serine + NADP+ <-> NADPH + H+ + 2-Aminomalonate semialdehyde | cytosol | - | EC042_1671 | -
L-serine dehydrogenase | NADP+ + L-Serine <-> NADPH + H+ + 2-Aminomalonate semialdehyde | cytosol | 1.1.1.276 | EC042_1671 | -
Glycerate kinase | ATP + (R)-Glycerate -> ADP + H+ + D-Glycerate 2-phosphate | cytosol | 2.7.1.165, 2.7.1.31 | EC042_3414 | -
N-methyltryptophan oxidase | H2O + N-Methyltryptophan + O2 -> Formaldehyde + Hydrogen peroxide + L-Tryptophan | cytosol | 1.5.3.2 | EC042_1126 | -
Phosphoglycerate dehydrogenase | 3-Phospho-D-glycerate + NAD+ -> H+ + 3-Phosphohydroxypyruvate + NADH | cytosol | 1.1.1.95 | EC042_3123 | -
Phosphoserine transaminase | L-Glutamate + 3-Phosphohydroxypyruvate -> 2-Oxoglutarate + O-Phospho-L-serine | cytosol | 2.6.1.52 | EC042_0997 | -
Phosphoserine phosphatase (L-serine) | H2O + O-Phospho-L-serine -> Phosphate + L-Serine | cytosol | 3.1.3.3 | EC042_4885 | -
Glycine hydroxymethyltransferase, reversible | L-Serine + 5,6,7,8-Tetrahydrofolate <-> H2O + Glycine + 5,10-Methylenetetrahydrofolate | cytosol | 2.1.2.1 | EC042_2755 | -
Glycine C-acetyltransferase | Acetyl-CoA + Glycine <-> CoA + L-2-Amino-3-oxobutanoate | cytosol | 2.3.1.29, 2.3.1.37 | EC042_3927 | -
L-serine deaminase | L-Serine -> Ammonium + Pyruvate | cytosol | 4.3.1.15, 4.3.1.17, 4.3.1.19 | EC042_2995 or EC042_1979 or EC042_1979 or EC042_4065 | -
Phospho-L-serine phosphatase (periplasmic) | H2O + O-Phospho-L-serine -> L-Serine + Phosphate | periplasm | 3.1.3.3 | EC042_4424 | -
Sarcosine oxidase | Sarcosine + O2 + H2O -> Formaldehyde + Glycine + Hydrogen peroxide | cytosol | 1.5.3.1 | EC042_1126 | -
L-threonine dehydrogenase | L-Threonine + NAD+ -> H+ + L-2-Amino-3-oxobutanoate + NADH | cytosol | 1.1.1.103 | EC042_3926 | -

Genes: EC042_1671, EC042_2755, EC042_3927, EC042_3414, EC042_1126, EC042_3123, EC042_0997, EC042_4885, EC042_4424, EC042_2995, EC042_1979, EC042_4065, EC042_3926

Subsystem: Glycine and Serine Metabolism